Peptide metabolism in Helicobacter pylori UM066
Subsystem of AGORA2 Helicobacter pylori UM066, a genome-scale metabolic model of Helicobacter pylori UM066, version 2.01. It holds 18 reactions and 2 genes.
Reactions are grouped by the subsystem they have in other AGORA2 strains.

- L-alanyl-L-aspartate + Water <=> L-alanine + L-aspartate in the cytoplasm. Hydrolysis of L-alanyl-L-aspartate (EC 3.4.11.23), encoded by N201_RS16830 or N201_RS16310. MetaNetX MNXR63966.
- L-alanyl-L-glutamine + Water <=> L-alanine + L-glutamine in the cytoplasm. Hydrolysis of L-alanyl-L-glutamine (EC 3.4.11.23), encoded by N201_RS16830 or N201_RS16310. MetaNetX MNXR63967.
- L-alanyl-L-glutamate + Water <=> L-alanine + L-glutamate in the cytoplasm. Hydrolysis of L-alanyl-L-glutamate (EC 3.4.11.23), encoded by N201_RS16830 or N201_RS16310. MetaNetX MNXR46338.
- L-alanylglycine + Water <=> L-alanine + Glycine in the cytoplasm. Hydrolysis of L-alanylglycine (EC 3.4.11.23), encoded by N201_RS16830 or N201_RS16310. MetaNetX MNXR63968.
- L-alanyl-L-histidine + Water <=> L-alanine + L-histidine in the cytoplasm. Hydrolysis of L-alanyl-L-histidine (EC 3.4.11.23), encoded by N201_RS16830 or N201_RS16310. MetaNetX MNXR63969.
- L-alanyl-L-leucine + Water <=> L-alanine + L-leucine in the cytoplasm. Hydrolysis of L-alanyl-L-leucine (EC 3.4.11.23), encoded by N201_RS16830 or N201_RS16310. MetaNetX MNXR14387.
- L-alanyl-L-threonine + Water <=> L-alanine + L-threonine in the cytoplasm. Hydrolysis of L-alanyl-L-threonine (EC 3.4.11.23), encoded by N201_RS16830 or N201_RS16310. MetaNetX MNXR80879.
- Water + L-methionyl-L-alanine <=> L-alanine + L-methionine in the cytoplasm. Hydrolysis of L-methionyl-L-alanine (EC 3.4.11.23), encoded by N201_RS16830 or N201_RS16310. MetaNetX MNXR80876.
- Glycyl-L-methionine + Water <=> Glycine + L-methionine in the cytoplasm. Hydrolysis of Glycyl-L-methionine (EC 3.4.11.23), encoded by N201_RS16830 or N201_RS16310. MetaNetX MNXR63965.
- Glycyl-L-asparagine + Water <=> L-asparagine + Glycine in the cytoplasm. Hydrolysis of Glycyl-L-asparagine (EC 3.4.11.23), encoded by N201_RS16830 or N201_RS16310. MetaNetX MNXR63971.
- Glycyl-L-aspartate + Water <=> L-aspartate + Glycine in the cytoplasm. Hydrolysis of Glycyl-L-aspartate (EC 3.4.11.23), encoded by N201_RS16830 or N201_RS16310. MetaNetX MNXR63975.
- Glycyl-L-glutamine + Water <=> L-glutamine + Glycine in the cytoplasm. Hydrolysis of Glycyl-L-glutamine (EC 3.4.11.23), encoded by N201_RS16830 or N201_RS16310. MetaNetX MNXR63972.
- Glycyl-L-glutamate + Water <=> L-glutamate + Glycine in the cytoplasm. Hydrolysis of Glycyl-L-glutamate (EC 3.4.11.23), encoded by N201_RS16830 or N201_RS16310. MetaNetX MNXR63973.
- Glycylleucine + Water <=> Glycine + L-leucine in the cytoplasm. Hydrolysis of Glycylleucine (EC 3.4.11.2), encoded by N201_RS16830 or N201_RS16310. MetaNetX MNXR100349.
- Glycylphenylalanine + Water <=> Glycine + L-phenylalanine in the cytoplasm. Hydrolysis of Glycylphenylalanine (EC 3.4.11.2), encoded by N201_RS16830 or N201_RS16310. MetaNetX MNXR100357.
- Glycylproline + Water <=> Glycine + L-proline in the cytoplasm. Hydrolysis of Prolylglycine (EC 3.4.13.18), encoded by N201_RS16830 or N201_RS16310. MetaNetX MNXR100360.
- Glycyl-L-tyrosine + Water <=> Glycine + L-tyrosine in the cytoplasm. Hydrolysis of Glycyl-L-tyrosine (EC 3.4.11.23), encoded by N201_RS16830 or N201_RS16310. MetaNetX MNXR29607.
- Gly-Cys + Water => L-cysteine + Glycine in the cytoplasm. Gly-Cys aminopeptidase, encoded by N201_RS16830 or N201_RS16310. MetaNetX MNXR29604.